Model Exported from COBRA Toolbox (emilpaulitz/PCM): genome-scale metabolic model of an organism or community that the file does not name
File Vitis_riparia.pcm.v1.xml in the GitHub repository emilpaulitz/PCM.

The model has 1331 reactions, 1250 metabolites and 1150 genes. Metabolites by compartment: chloroplast 965, chloroplastMembrane 99, plastoglobuli 96, cytosol 77, outerChloroplastEnvelopeMembrane 12, thylakoidLumen 1.

Subsystems (reactions, genes):
- SLIME pseudo reaction: 210, 0
- Reactions with no subsystem: 111, 211
- transport: 82, 6
- export: 52, 0
- Nucleotide metabolism: 50, 55
- 2-Oxocarboxylic acid metabolism: 50, 63
- fatty acid synthesis: 50, 33
- Carotenoid metabolism: 41, 13
- Purine metabolism: 40, 60
- Pyrimidine metabolism: 34, 54
- porphyrin and chlorophyll metabolism: 32, 36
- Arginine and proline metabolism: 31, 69
- galactolipid synthesis, prokaryotic pathway: 26, 3
- Starch and sucrose metabolism: 25, 43
- import: 25, 0
- Cysteine and methionine metabolism: 24, 37
- Alanine, aspartate and glutamate metabolism: 22, 51
- Valine, leucine and isoleucine biosynthesis: 22, 19
- terpenoid backbone biosynthesis: 21, 43
- exchange: 21, 0
- Glycine, serine and threonine metabolism: 20, 28
- Calvin-Benson cycle: 19, 49
- Aminoacyl-tRNA biosynthesis: 19, 14
- Pyruvate metabolism: 18, 44
- Glycolysis / Gluconeogenesis: 17, 37
- Phenylalanine, tyrosine and tryptophan biosynthesis: 16, 24
- Valine, leucine and isoleucine degradation: 15, 45
- pseudo reaction: 13, 0
- Pantothenate and CoA biosynthesis: 13, 14
- Histidine metabolism: 13, 22
- Ubiquinone and other terpenoid-quinone biosynthesis: 13, 6
- Riboflavin metabolism: 12, 8
- Nicotinate and nicotinamide metabolism: 12, 43
- Fructose and mannose metabolism: 12, 34
- Glyoxylate and dicarboxylate metabolism: 11, 27
- MetaCyc:gluconeogenesis I: 11, 31
- MetaCyc:glycolysis I (from glucose 6-phosphate): 11, 32
- Pentose phosphate pathway: 11, 14
- MetaCyc:Calvin-Benson-Bassham cycle: 11, 31
- Galactose metabolism: 11, 16
- Phylloquinone biosynthesis: 11, 0
- MetaCyc:glycolysis II (from fructose 6-phosphate): 10, 30
- MetaCyc:L-histidine biosynthesis: 10, 16
- MetaCyc:L-arginine biosynthesis II (acetyl cycle): 10, 18
- galactolipid synthesis, eukaryotic pathway: 10, 2
- Butanoate metabolism: 9, 31
- Glucosinolate biosynthesis: 9, 9
- MetaCyc:methylerythritol phosphate pathway II: 9, 18
- Nitrogen metabolism: 8, 12
- Tyrosine metabolism: 8, 20
- Water-water cycle: 8, 49
- Lysine biosynthesis: 8, 11
- MetaCyc:Rubisco shunt: 8, 19
- MetaCyc:glycolysis IV: 8, 26
- Propanoate metabolism: 8, 20
- Oxidative phosphate pentose cycle: 8, 17
- Tryptophan metabolism: 8, 43
- Strigol biosynthesis: 8, 4
- MetaCyc:L-valine biosynthesis: 7, 7
- Lightreactions: 7, 71
- Glutathione metabolism: 7, 6
- photorespiration: 7, 16
- MetaCyc:L-lysine biosynthesis VI: 7, 15
- MetaCyc:sucrose biosynthesis I (from photosynthesis): 7, 27
- glycerophospholipid metabolism: 7, 10
- Inositol phosphate metabolism: 7, 7
- Shikimate Pathway: 7, 9
- Cyanoamino acid metabolism: 7, 11
- MetaCyc:2-carboxy-1,4-naphthoquinol biosynthesis: 7, 0
- Biosynthesis of various nucleotide sugars: 7, 17
- MetaCyc:sucrose biosynthesis II: 6, 15
- MetaCyc:NAD de novo biosynthesis I: 6, 8
- MetaCyc:L-tryptophan biosynthesis: 6, 15
- MetaCyc:L-leucine biosynthesis: 6, 9
- MetaCyc:methylerythritol phosphate pathway I: 6, 16
- Selenocompound metabolism: 6, 14
- Thiamine metabolism: 6, 6
- IMP synthesis: 6, 10
- starch degradation: 6, 9
- glycerolipid metabolism: 6, 6
- terpenoid backbone biosynthesis, MEP/DOXP pathway: 6, 13
- THF biosynthesis: 6, 8
- Ascorbate and aldarate metabolism: 6, 18
- MetaCyc:1,4-dihydroxy-2-naphthoate biosynthesis II (plants): 6, 0
- MetaCyc:NAD salvage (plants): 6, 39
- C5-Branched dibasic acid metabolism: 5, 6
- MetaCyc:L-citrulline biosynthesis: 5, 10
- MetaCyc:UDP-N-acetyl-D-glucosamine biosynthesis II: 5, 9
- MetaCyc:flavin biosynthesis I (bacteria and plants): 5, 3
- MetaCyc:urea cycle: 5, 9
- MetaCyc:inosine-5'-phosphate biosynthesis II: 5, 6
- MetaCyc:chorismate biosynthesis from 3-dehydroquinate: 5, 3
- MetaCyc:L-phenylalanine biosynthesis II: 5, 4
- MetaCyc:L-ornithine biosynthesis I: 5, 6
- ABA precursors: 5, 3
- MetaCyc:D-galactose degradation I (Leloir pathway): 5, 5
- starch synthesis: 5, 12
- diacylglycerol synthesis, chloroplast: 5, 2
- lipid remodeling, cold stress: 5, 0
- MetaCyc:tetrahydrofolate biosynthesis II: 5, 12
- Plastoquinone biosynthesis: 5, 14
- Porphyrin metabolism: 5, 8
- Biotin metabolism: 5, 5
- MetaCyc:adenosine nucleotides degradation I: 5, 10
- MetaCyc:nitrogen remobilization from senescing leaves: 4, 16
- MetaCyc:pyrimidine ribonucleotides interconversion: 4, 3
- MetaCyc:glucose and glucose-1-phosphate degradation: 4, 4
- MetaCyc:guanosine ribonucleotides de novo biosynthesis: 4, 4
- MetaCyc:TCA cycle II (plants and fungi): 4, 13
- MetaCyc:TCA cycle variation V (plant): 4, 13
- MetaCyc:L-tyrosine biosynthesis II: 4, 3
- MetaCyc:pentose phosphate pathway (oxidative branch) I: 4, 9
- MetaCyc:gamma-glutamyl cycle (plant pathway): 4, 4
- Sulfur metabolism: 4, 4
- MetaCyc:5-aminoimidazole ribonucleotide biosynthesis I: 4, 5
- MetaCyc:L-arginine biosynthesis I (via L-ornithine): 4, 7
- MetaCyc:L-leucine degradation I: 4, 14
- MetaCyc:L-valine degradation I: 4, 25
- MetaCyc:UMP biosynthesis I: 4, 6
- MetaCyc:L-isoleucine degradation I: 4, 12
- MetaCyc:tetrapyrrole biosynthesis I (from glutamate): 4, 5
- MetaCyc:starch biosynthesis: 4, 11
- MetaCyc:sucrose degradation II (sucrose synthase): 4, 7
- MetaCyc:3,8-divinyl-chlorophyllide a biosynthesis I (aerobic, light-dependent): 4, 8
- MetaCyc:heme b biosynthesis I (aerobic): 4, 7
- MetaCyc:dTDP-beta-L-rhamnose biosynthesis: 4, 6
- MetaCyc:stachyose degradation: 4, 6
- MetaCyc:palmitate biosynthesis II (type II fatty acid synthase): 4, 1
- MetaCyc:palmitate biosynthesis III: 4, 1
- cytokinin biosynthesis: 4, 0
- MetaCyc:S-methyl-5-thio-alpha-D-ribose 1-phosphate degradation I: 4, 6
- MetaCyc:pyrimidine deoxyribonucleotides de novo biosynthesis I: 4, 2
- MetaCyc:pyrimidine deoxyribonucleotides de novo biosynthesis II: 4, 2
- MetaCyc:vitamin E biosynthesis (tocopherols): 4, 5
- MetaCyc:NAD salvage pathway V (PNC V cycle): 4, 35
- MetaCyc:Inorganic Nitrogen Assimilation: 3, 14
- MetaCyc:adenosine ribonucleotides de novo biosynthesis: 3, 4
- MetaCyc:GDP-alpha-D-glucose biosynthesis: 3, 4
- MetaCyc:sucrose degradation III (sucrose invertase): 3, 4
- MetaCyc:glyoxylate cycle: 3, 9
- MetaCyc:L-serine biosynthesis I: 3, 8
- MetaCyc:L-phenylalanine degradation III: 3, 16
- MetaCyc:pentose phosphate pathway (non-oxidative branch) I: 3, 7
- MetaCyc:mevalonate pathway I (eukaryotes and bacteria): 3, 9
- MetaCyc:purine deoxyribonucleosides salvage: 3, 4
- MetaCyc:photorespiration I: 3, 8
- MetaCyc:photorespiration III: 3, 8
- MetaCyc:ornithine-citrulline shuttle: 3, 10
- Fatty acid metabolism: 3, 9
- MetaCyc:L-isoleucine biosynthesis I (from threonine): 3, 5
- MetaCyc:L-Ndelta-acetylornithine biosynthesis: 3, 1
- MetaCyc:L-arginine degradation VI (arginase 2 pathway): 3, 1
- Lysine degradation: 3, 11
- MetaCyc:assimilatory sulfate reduction II: 3, 5
- sulfur assimilation: 3, 5
- MetaCyc:assimilatory sulfate reduction IV: 3, 5
- MetaCyc:D-galactose detoxification: 3, 6
- lysine synthesis: 3, 9
- phosphatidylglycerol synthesis, chloroplast: 3, 2
- sulfolipid synthesis, prokaryotic pathway: 3, 2
- MetaCyc:NAD(P)/NADPH interconversion: 3, 6
- Exchange and demand reactions: 3, 0
- Pentose and glucuronate interconversions: 3, 6
- MetaCyc:pyrimidine ribonucleosides salvage I: 3, 5
- MetaCyc:L-tyrosine degradation I: 3, 17
- Vitamin B6 metabolism: 3, 7
- MetaCyc:phytyl diphosphate biosynthesis: 3, 5
- Phenylpropanoid biosynthesis: 3, 11
- MetaCyc:phylloquinol biosynthesis: 3, 2
- MetaCyc:pyrimidine deoxyribonucleosides salvage: 3, 3
- MetaCyc:uracil degradation I (reductive): 3, 1
- Steroid biosynthesis: 3, 16
- MetaCyc:ketogenesis: 3, 11
- MetaCyc:allantoin degradation to ureidoglycolate II (ammonia producing): 3, 5
- MetaCyc:L-glutamate degradation IV: 3, 12
- MetaCyc:5-deoxystrigol biosynthesis: 3, 3
- MetaCyc:ammonia assimilation cycle II: 2, 14
- MetaCyc:glutamate-glutamine shuttle: 2, 14
- Isoquinoline alkaloid biosynthesis: 2, 3
- MetaCyc:ammonia assimilation cycle I: 2, 11
- MetaCyc:UTP and CTP de novo biosynthesis: 2, 3
- MetaCyc:ethanol degradation II: 2, 3
- MetaCyc:L-alanine degradation II (to D-lactate): 2, 9
- MetaCyc:malate-oxaloacetate shuttle II: 2, 3
- MetaCyc:L-homoserine biosynthesis: 2, 4
- MetaCyc:CMP phosphorylation: 2, 2
- MetaCyc:glutathione biosynthesis: 2, 1
- MetaCyc:beta-alanine biosynthesis II: 2, 2
- MetaCyc:L-citrulline degradation: 2, 4
- MetaCyc:L-threonine biosynthesis: 2, 3
- MetaCyc:3-dehydroquinate biosynthesis I: 2, 6
- MetaCyc:GDP-mannose biosynthesis: 2, 4
- MetaCyc:L-proline biosynthesis III (from L-ornithine): 2, 0
- MetaCyc:seleno-amino acid biosynthesis (plants): 2, 6
- MetaCyc:beta-carotene biosynthesis: 2, 2
- MetaCyc:L-methionine biosynthesis II: 2, 4
- MetaCyc:S-adenosyl-L-methionine salvage II: 2, 6
- MetaCyc:violaxanthin, antheraxanthin and zeaxanthin interconversion: 2, 1
- MetaCyc:neoxanthin biosynthesis: 2, 2
- MetaCyc:zeaxanthin biosynthesis: 2, 2
- MetaCyc:UDP-alpha-D-glucose biosynthesis: 2, 3
- MetaCyc:cyanate degradation: 2, 2
- MetaCyc:sulfate activation for sulfonation: 2, 3
- THF recycling: 2, 2
- NAD synthesis: 2, 3
- pyruvate decarboxylation: 2, 7
- lysophosphatidic acid synthesis, chloroplast: 2, 1
- phosphatidic acid synthesis, chloroplast: 2, 0
- lipid remodeling, heat shock stress: 2, 0
- MetaCyc:trans, trans-farnesyl diphosphate biosynthesis: 2, 0
- MetaCyc:polyisoprenoid biosynthesis: 2, 3
- MetaCyc:alpha-carotene biosynthesis: 2, 3
- MetaCyc:4-aminobenzoate biosynthesis I: 2, 8
- MetaCyc:nitric oxide biosynthesis I (plants): 2, 1
- MetaCyc:gamma-glutamyl cycle: 2, 3
- MetaCyc:pyrimidine salvage pathway: 2, 5
- MetaCyc:D-myo-inositol (1,4,5)-trisphosphate degradation: 2, 4
- MetaCyc:methylglyoxal degradation I: 2, 6
- MetaCyc:methylglyoxal degradation VIII: 2, 6
- MetaCyc:lysine degradation II: 2, 9
- MetaCyc:pyrimidine deoxyribonucleotide phosphorylation: 2, 2
- MetaCyc:4-amino-2-methyl-5-diphosphomethylpyrimidine biosynthesis I: 2, 3
- MetaCyc:trans-lycopene biosynthesis II (oxygenic phototrophs and green sulfur bacteria): 2, 2
- MetaCyc:L-arginine degradation I (arginase pathway): 2, 1
- Salicylic acid biosynthesis: 2, 0
- MetaCyc:mannitol degradation II: 2, 3
- MetaCyc:UTP and CTP dephosphorylation I: 2, 2
- MetaCyc:phosphopantothenate biosynthesis I: 2, 2
- Phosphonate and phosphinate metabolism: 2, 7
- Styrene degradation: 2, 37
- MetaCyc:mannitol biosynthesis: 2, 4
- MetaCyc:coenzyme A biosynthesis II (eukaryotic): 2, 2
- MetaCyc:pseudouridine degradation: 2, 9
- MetaCyc:allantoin degradation to glyoxylate II: 2, 3
- MetaCyc:biotin biosynthesis from 8-amino-7-oxononanoate I: 2, 2
- Polyketide sugar unit biosynthesis: 2, 3
- MetaCyc:6-hydroxymethyl-dihydropterin diphosphate biosynthesis I: 2, 4
- MetaCyc:allantoin degradation to ureidoglycolate I (urea producing): 2, 2
- Chlorocyclohexane and chlorobenzene degradation: 2, 2
- MetaCyc:4-aminobutanoate degradation I: 2, 5
- MetaCyc:S-methyl-5'-thioadenosine degradation I: 2, 4
- MetaCyc:cyanide detoxification I: 2, 6
- Sphingolipid metabolism: 2, 5
- MetaCyc:L-glutamate biosynthesis V: 1, 7
- MetaCyc:L-glutamate biosynthesis IV: 1, 4
- MetaCyc:glutathione-peroxide redox reactions: 1, 1
- MetaCyc:glycine degradation: 1, 1
- MetaCyc:L-glutamine degradation I: 1, 8
- MetaCyc:L-alanine biosynthesis II: 1, 5
- MetaCyc:L-alanine degradation III: 1, 5
- MetaCyc:reactive oxygen species degradation: 1, 1
- MetaCyc:superoxide radicals degradation: 1, 1
- MetaCyc:malate-oxaloacetate shuttle I: 1, 2
- MetaCyc:L-aspartate biosynthesis: 1, 5
- MetaCyc:L-aspartate degradation I: 1, 5
- MetaCyc:glycerol-3-phosphate shuttle: 1, 3
- MetaCyc:L-cysteine biosynthesis I: 1, 2
- MetaCyc:adenosine deoxyribonucleotides de novo biosynthesis I: 1, 2
- MetaCyc:photosynthesis light reactions I (plastocyanin): 1, 2
- MetaCyc:L-phenylalanine biosynthesis III (cytosolic, plants): 1, 2
- MetaCyc:gallate biosynthesis: 1, 0
- MetaCyc:L-proline biosynthesis I (from L-glutamate): 1, 0
- MetaCyc:L-proline degradation I: 1, 0
- MetaCyc:abscisic acid biosynthesis: 1, 1
- MetaCyc:ascorbate glutathione cycle: 1, 1
- MetaCyc:CO2 fixation into oxaloacetate (anaplerotic): 1, 1
- UMP synthesis: 1, 2
- MetaCyc:L-glutamine biosynthesis I: 1, 7
- glutamine synthesis: 1, 7
- MetaCyc:nitrate reduction II (assimilatory): 1, 2
- nitrate assimilation: 1, 2
- pyrophosphate recycling: 1, 1
- PRPP synthesis: 1, 3
- ADN salvage: 1, 1
- MetaCyc:UDP-alpha-D-galactose biosynthesis: 1, 0
- UDP-galactose synthesis: 1, 0
- CDP-diacylglycerol synthesis, chloroplast: 1, 1
- phosphatidylglycerophosphate synthesis, chloroplast: 1, 0
- sulfolipid synthesis, eukaryotic pathway: 1, 1
- MetaCyc:sulfoquinovosyl diacylglycerol biosynthesis: 1, 1
- MetaCyc:geranyl diphosphate biosynthesis: 1, 0
- MetaCyc:geranylgeranyl diphosphate biosynthesis: 1, 3
- MetaCyc:plaunotol biosynthesis: 1, 3
- Redox cofactors: 1, 2
- MetaCyc:lutein biosynthesis: 1, 2
- MetaCyc:L-asparagine biosynthesis I: 1, 0
- MetaCyc:trans-zeatin biosynthesis: 1, 0
- MetaCyc:adenine and adenosine salvage II: 1, 1
- MetaCyc:3-(4-hydroxyphenyl)pyruvate biosynthesis: 1, 7
- MetaCyc:glutathione degradation: 1, 1
- MetaCyc:phytate degradation I: 1, 2
- MetaCyc:myo-inositol biosynthesis: 1, 2
- MetaCyc:guanosine deoxyribonucleotides de novo biosynthesis I: 1, 2
- MetaCyc:lysine degradation III: 1, 5
- MetaCyc:detoxification of reactive carbonyls in chloroplasts: 1, 6
- MetaCyc:methylglyoxal degradation III: 1, 6
- MetaCyc:putrescine degradation IV: 1, 2
- MetaCyc:glycine betaine biosynthesis III (plants): 1, 1
- MetaCyc:hydroxymethylpyrimidine salvage: 1, 1
- MetaCyc:selenate reduction: 1, 2
- Chloroalkane and chloroalkene degradation: 1, 1
- MetaCyc:rubber biosynthesis: 1, 3
- Limonene degradation: 1, 1
- Carotenoid biosynthesis: 1, 1
- MetaCyc:D-sorbitol degradation I: 1, 2
- MetaCyc:nonaprenyl diphosphate biosynthesis II: 1, 3
- MetaCyc:putrescine biosynthesis III: 1, 1
- MetaCyc:salicylate biosynthesis I: 1, 0
- MetaCyc:salicylate biosynthesis II: 1, 0
- MetaCyc:pyrimidine nucleobases salvage I: 1, 2
- MetaCyc:L-glutamate degradation I: 1, 4
- MetaCyc:vitamin E biosynthesis (tocotrienols): 1, 2
- Diterpenoid biosynthesis: 1, 1
- MetaCyc:ent-kaurene biosynthesis I: 1, 1
- MetaCyc:putrescine biosynthesis I: 1, 1
- MetaCyc:coumarin biosynthesis (via 2-coumarate): 1, 1
- MetaCyc:phytosterol biosynthesis (plants): 1, 2
- Benzoate degradation: 1, 4
- MetaCyc:adenine and adenosine salvage VI: 1, 1
- MetaCyc:L-ornithine biosynthesis II: 1, 0
- MetaCyc:guanosine nucleotides degradation I: 1, 2
- MetaCyc:guanosine nucleotides degradation II: 1, 2
- MetaCyc:eumelanin biosynthesis: 1, 1
- MetaCyc:salidroside biosynthesis: 1, 3
- MetaCyc:hexaprenyl diphosphate biosynthesis: 1, 3
- MetaCyc:homocysteine and cysteine interconversion: 1, 2
- MetaCyc:heptaprenyl diphosphate biosynthesis: 1, 3
- Pinene, camphor and geraniol degradation: 1, 3
- MetaCyc:plastoquinol-9 biosynthesis I: 1, 1
- Sesquiterpenoid and triterpenoid biosynthesis: 1, 1
- Flavonoid biosynthesis: 1, 5
- MetaCyc:octaprenyl diphosphate biosynthesis: 1, 13
- MetaCyc:L-arginine degradation X (arginine monooxygenase pathway): 1, 28
- MetaCyc:indole-3-acetate biosynthesis II: 1, 28
- MetaCyc:pyrimidine deoxyribonucleotides dephosphorylation: 1, 0
- MetaCyc:1D-myo-inositol hexakisphosphate biosynthesis III (Spirodela polyrrhiza): 1, 0
- MetaCyc:UDP-beta-L-arabinose biosynthesis I (from UDP-alpha-D-xylose): 1, 4
- MetaCyc:tetrahydrofolate biosynthesis I: 1, 0
- MetaCyc:UDP-alpha-D-galacturonate biosynthesis I (from UDP-D-glucuronate): 1, 9
- MetaCyc:phosphatidylethanolamine biosynthesis II: 1, 5
- MetaCyc:pyrimidine ribonucleosides salvage II: 1, 2
- MetaCyc:UDP-alpha-D-xylose biosynthesis: 1, 9
- MetaCyc:urea degradation II: 1, 1
- MetaCyc:GDP-L-fucose biosynthesis II (from L-fucose): 1, 2
- Aminobenzoate degradation: 1, 0
- MetaCyc:VTC2 cycle: 1, 3
- MetaCyc:UDP-alpha-D-galacturonate biosynthesis II (from D-galacturonate): 1, 2
- Steroid hormone biosynthesis: 1, 16
- Anthocyanin biosynthesis: 1, 22
- MetaCyc:anthocyanidin modification (Arabidopsis): 1, 22
- MetaCyc:GDP-L-fucose biosynthesis I (from GDP-D-mannose): 1, 2
- Degradation of aromatic compounds: 1, 1
- MetaCyc:L-asparagine degradation I: 1, 8
- MetaCyc:guanine and guanosine salvage III: 1, 0
- MetaCyc:4-aminobutanoate degradation IV: 1, 3
- MetaCyc:pyruvate fermentation to (S)-lactate: 1, 2
- MetaCyc:heme a biosynthesis: 1, 1
- Lipopolysaccharide biosynthesis: 1, 2
- MetaCyc:fructose 2,6-bisphosphate biosynthesis: 1, 4
- MetaCyc:cyanide degradation: 1, 2
- MetaCyc:cinnamate esters biosynthesis: 1, 19
- MetaCyc:D-mannose degradation I: 1, 2
- MetaCyc:coniferin metabolism: 1, 0
- MetaCyc:glycerol degradation I: 1, 2
- MetaCyc:UDP-beta-L-rhamnose biosynthesis: 1, 3
- MetaCyc:L-serine biosynthesis II: 1, 2
- MetaCyc:UDP-alpha-D-glucuronate biosynthesis (from myo-inositol): 1, 1
- MetaCyc:trehalose biosynthesis I: 1, 13
- MetaCyc:glycine biosynthesis: 1, 2
- MetaCyc:UDP-alpha-D-glucuronate biosynthesis (from UDP-glucose): 1, 4
- MetaCyc:L-methionine degradation I (to L-homocysteine): 1, 2
- MetaCyc:sphingolipid biosynthesis (plants): 1, 3

Biomass reaction BiomassRxn (biomass): 5 H2O, water + 10 Adenosine 5-triphosphate + Nicotinamide adenine dinucleotide + 6 Nicotinamide adenine dinucleotide phosphate - reduced + 2.5 O2, oxygen + Glucose + 5 H+, proton + Pigments + Proteins + Lipid + Starch, X+5 glucose units + Secondary metabolites and precursors prod. in chloroplast => 5 Nicotinamide adenine dinucleotide phosphate + 10 Adenosine 5-diphosphate + 10 Orthophosphate

Biomass reaction PigmentPool (biomass): 0.1305 beta-Carotene + [PR010401] Chlorophyll_a + 0.3212 [PR010401] Chlorophyll_b + 0.0112 Zeaxanthin + 0.0112 Antheraxanthin + 0.1497 Lutein + 0.0596 neoxanthin + 0.0112 Violaxanthin => Pigments